Glycerophospholipid metabolism in Saccharomyces cerevisiae S288C
Subsystem of Model Exported from COBRA Toolbox (hongzhonglu/yeast_GEM_multi_omics_analysis), a genome-scale metabolic model of Saccharomyces cerevisiae S288C. It holds 105 reactions and 18 genes.

reaction | equation | compartment | EC | gene rule | PMID
r_0274: choline phosphate cytididyltransferase | choline phosphate + CTP + H+ => CDP-choline + diphosphate | cytoplasm | - | PCT1 | -
r_0368: ethanolamine kinase | ATP + ethanolamine => ADP + H+ + O-phosphoethanolamine | cytoplasm | - | EKI1 or CKI1 | -
r_2324: acyl dhap reductase (16:0), ER membrane | H+ + NADPH + acylglycerone phosphate (16:0) => NADP(+) + 1-acyl-sn-glycerol 3-phosphate (16:0) | cytoplasm | - | AYR1 | -
r_2325: acyl dhap reductase (16:1), ER membrane | H+ + NADPH + acylglycerone phosphate (16:1) => NADP(+) + 1-acyl-sn-glycerol 3-phosphate (16:1) | cytoplasm | - | AYR1 | -
r_2326: acyl dhap reductase (18:0), ER membrane | H+ + NADPH + acylglycerone phosphate (18:0) => NADP(+) + 1-acyl-sn-glycerol 3-phosphate (18:0) | cytoplasm | - | AYR1 | -
r_2327: acyl dhap reductase (18:1), ER membrane | H+ + NADPH + acylglycerone phosphate (18:1) => NADP(+) + 1-acyl-sn-glycerol 3-phosphate (18:1) | cytoplasm | - | AYR1 | -
r_2328: acyl dhap reductase (16:0), lipid particle | H+ + acylglycerone phosphate (16:0) + NADPH => 1-acyl-sn-glycerol 3-phosphate (16:0) + NADP(+) | cytoplasm | - | AYR1 | -
r_2329: acyl dhap reductase (16:1), lipid particle | H+ + acylglycerone phosphate (16:1) + NADPH => 1-acyl-sn-glycerol 3-phosphate (16:1) + NADP(+) | cytoplasm | - | AYR1 | -
r_2330: acyl dhap reductase (18:0), lipid particle | H+ + acylglycerone phosphate (18:0) + NADPH => 1-acyl-sn-glycerol 3-phosphate (18:0) + NADP(+) | cytoplasm | - | AYR1 | -
r_2331: acyl dhap reductase (18:1), lipid particle | H+ + acylglycerone phosphate (18:1) + NADPH => 1-acyl-sn-glycerol 3-phosphate (18:1) + NADP(+) | cytoplasm | - | AYR1 | -
r_2440: CDP-diacylglycerol synthase (1-16:0, 2-16:1), mitochondrial membrane | phosphatidate (1-16:0, 2-16:1) + CTP + H+ <=> diphosphate + CDP-diacylglycerol (1-16:0, 2-16:1) | cytoplasm | - | CDS1 | -
r_2441: CDP-diacylglycerol synthase (1-16:1, 2-16:1), mitochondrial membrane | CTP + H+ + phosphatidate (1-16:1, 2-16:1) <=> diphosphate + CDP-diacylglycerol (1-16:1, 2-16:1) | cytoplasm | - | CDS1 | -
r_2556: CL synthase (1-16:1, 2-16:1, 3-18:0, 4-16:1), mitochondrial membrane | CDP-diacylglycerol (1-16:1, 2-16:1) + phosphatidylglycerol (1-18:0, 2-16:1) => 2 H+ + CMP + cardiolipin (1-16:1, 2-16:1, 3-18:0, 4-16:1) | cytoplasm | - | CRD1 | -
r_2442: CDP-diacylglycerol synthase (1-18:0, 2-16:1), mitochondrial membrane | CTP + H+ + phosphatidate (1-18:0, 2-16:1) <=> diphosphate + CDP-diacylglycerol (1-18:0, 2-16:1) | cytoplasm | - | CDS1 | -
r_2562: CL synthase (1-18:0, 2-16:1, 3-18:0, 4-16:1), mitochondrial membrane | CDP-diacylglycerol (1-18:0, 2-16:1) + phosphatidylglycerol (1-18:0, 2-16:1) => 2 H+ + CMP + cardiolipin (1-18:0, 2-16:1, 3-18:0, 4-16:1) | cytoplasm | - | CRD1 | -
r_2592: CL (1-18:0, 2-16:1, 3-18:0, 4-16:1) phospholipase (1-position), mitochondrial membrane | H2O + cardiolipin (1-18:0, 2-16:1, 3-18:0, 4-16:1) => H+ + monolysocardiolipin (2-16:1, 3-18:0, 4-16:1) + stearate | cytoplasm | - | CLD1 | -
r_2443: CDP-diacylglycerol synthase (1-18:1, 2-16:1), mitochondrial membrane | CTP + H+ + phosphatidate (1-18:1, 2-16:1) <=> diphosphate + CDP-diacylglycerol (1-18:1, 2-16:1) | cytoplasm | - | CDS1 | -
r_2568: CL synthase (1-18:1, 2-16:1, 3-18:0, 4-16:1), mitochondrial membrane | CDP-diacylglycerol (1-18:1, 2-16:1) + phosphatidylglycerol (1-18:0, 2-16:1) => 2 H+ + CMP + cardiolipin (1-18:1, 2-16:1, 3-18:0, 4-16:1) | cytoplasm | - | CRD1 | -
r_2444: CDP-diacylglycerol synthase (1-16:0, 2-18:1), mitochondrial membrane | CTP + H+ + phosphatidate (1-16:0, 2-18:1) <=> diphosphate + CDP-diacylglycerol (1-16:0, 2-18:1) | cytoplasm | - | CDS1 | -
r_2576: CL synthase (1-16:0, 2-18:1, 3-16:0, 4-18:1), mitochondrial membrane | CDP-diacylglycerol (1-16:0, 2-18:1) + phosphatidylglycerol (1-16:0, 2-18:1) => 2 H+ + CMP + cardiolipin (1-16:0, 2-18:1, 3-16:0, 4-18:1) | cytoplasm | - | CRD1 | -
r_2600: CL (1-16:0, 2-18:1, 3-16:0, 4-18:1) phospholipase (1-position), mitochondrial membrane | H2O + cardiolipin (1-16:0, 2-18:1, 3-16:0, 4-18:1) => H+ + palmitate + monolysocardiolipin (2-18:1, 3-16:0, 4-18:1) | cytoplasm | - | CLD1 | -
r_2445: CDP-diacylglycerol synthase (1-16:1, 2-18:1), mitochondrial membrane | CTP + H+ + phosphatidate (1-16:1, 2-18:1) <=> diphosphate + CDP-diacylglycerol (1-16:1, 2-18:1) | cytoplasm | - | CDS1 | -
r_2472: PS decarboxylase (1-16:0, 2-16:1), Golgi membrane | phosphatidyl-L-serine (1-16:0, 2-16:1) => carbon dioxide + phosphatidylethanolamine (1-16:0, 2-16:1) | cytoplasm | - | PSD2 | -
r_2473: PS decarboxylase (1-16:1, 2-16:1), Golgi membrane | phosphatidyl-L-serine (1-16:1, 2-16:1) => carbon dioxide + phosphatidylethanolamine (1-16:1, 2-16:1) | cytoplasm | - | PSD2 | -
r_2474: PS decarboxylase (1-18:0, 2-16:1), Golgi membrane | phosphatidyl-L-serine (1-18:0, 2-16:1) => carbon dioxide + phosphatidylethanolamine (1-18:0, 2-16:1) | cytoplasm | - | PSD2 | -
r_2475: PS decarboxylase (1-18:1, 2-16:1), Golgi membrane | phosphatidyl-L-serine (1-18:1, 2-16:1) => carbon dioxide + phosphatidylethanolamine (1-18:1, 2-16:1) | cytoplasm | - | PSD2 | -
r_2476: PS decarboxylase (1-16:0, 2-18:1), Golgi membrane | phosphatidyl-L-serine (1-16:0, 2-18:1) => carbon dioxide + phosphatidylethanolamine (1-16:0, 2-18:1) | cytoplasm | - | PSD2 | -
r_2477: PS decarboxylase (1-16:1, 2-18:1), Golgi membrane | phosphatidyl-L-serine (1-16:1, 2-18:1) => carbon dioxide + phosphatidylethanolamine (1-16:1, 2-18:1) | cytoplasm | - | PSD2 | -
r_2478: PS decarboxylase (1-18:0, 2-18:1), Golgi membrane | phosphatidyl-L-serine (1-18:0, 2-18:1) => carbon dioxide + phosphatidylethanolamine (1-18:0, 2-18:1) | cytoplasm | - | PSD2 | -
r_2479: PS decarboxylase (1-18:1, 2-18:1), Golgi membrane | phosphatidyl-L-serine (1-18:1, 2-18:1) => carbon dioxide + phosphatidylethanolamine (1-18:1, 2-18:1) | cytoplasm | - | PSD2 | -
r_2480: PS decarboxylase (1-16:0, 2-16:1), vacuolar membrane | phosphatidyl-L-serine (1-16:0, 2-16:1) => carbon dioxide + phosphatidylethanolamine (1-16:0, 2-16:1) | cytoplasm | - | PSD2 | -
r_2481: PS decarboxylase (1-16:1, 2-16:1), vacuolar membrane | phosphatidyl-L-serine (1-16:1, 2-16:1) => carbon dioxide + phosphatidylethanolamine (1-16:1, 2-16:1) | cytoplasm | - | PSD2 | -
r_2482: PS decarboxylase (1-18:0, 2-16:1), vacuolar membrane | phosphatidyl-L-serine (1-18:0, 2-16:1) => carbon dioxide + phosphatidylethanolamine (1-18:0, 2-16:1) | cytoplasm | - | PSD2 | -
r_2483: PS decarboxylase (1-18:1, 2-16:1), vacuolar membrane | phosphatidyl-L-serine (1-18:1, 2-16:1) => carbon dioxide + phosphatidylethanolamine (1-18:1, 2-16:1) | cytoplasm | - | PSD2 | -
r_2484: PS decarboxylase (1-16:0, 2-18:1), vacuolar membrane | phosphatidyl-L-serine (1-16:0, 2-18:1) => carbon dioxide + phosphatidylethanolamine (1-16:0, 2-18:1) | cytoplasm | - | PSD2 | -
r_2485: PS decarboxylase (1-16:1, 2-18:1), vacuolar membrane | phosphatidyl-L-serine (1-16:1, 2-18:1) => carbon dioxide + phosphatidylethanolamine (1-16:1, 2-18:1) | cytoplasm | - | PSD2 | -
r_2486: PS decarboxylase (1-18:0, 2-18:1), vacuolar membrane | phosphatidyl-L-serine (1-18:0, 2-18:1) => carbon dioxide + phosphatidylethanolamine (1-18:0, 2-18:1) | cytoplasm | - | PSD2 | -
r_2487: PS decarboxylase (1-18:1, 2-18:1), vacuolar membrane | phosphatidyl-L-serine (1-18:1, 2-18:1) => carbon dioxide + phosphatidylethanolamine (1-18:1, 2-18:1) | cytoplasm | - | PSD2 | -
r_2488: PE methyltransferase (1-16:0, 2-16:1), ER membrane | phosphatidylethanolamine (1-16:0, 2-16:1) + S-adenosyl-L-methionine => H+ + S-adenosyl-L-homocysteine + phosphatidyl-N-methylethanolamine (1-16:0, 2-16:1) | cytoplasm | - | CHO2 or OPI3 | -
r_2496: phosphatidyl-N-methylethanolamine methyltransferase (1-16:0, 2-16:1), ER membrane | S-adenosyl-L-methionine + phosphatidyl-N-methylethanolamine (1-16:0, 2-16:1) => H+ + S-adenosyl-L-homocysteine + phosphatidyl-N,N-dimethylethanolamine (1-16:0, 2-16:1) | cytoplasm | - | OPI3 | -
r_2504: phosphatidyl-N,N-dimethylethanolamine methyltransferase (1-16:0, 2-16:1), ER membrane | S-adenosyl-L-methionine + phosphatidyl-N,N-dimethylethanolamine (1-16:0, 2-16:1) => H+ + S-adenosyl-L-homocysteine + phosphatidylcholine (1-16:0, 2-16:1) | cytoplasm | - | OPI3 | -
r_2489: PE methyltransferase (1-16:1, 2-16:1), ER membrane | S-adenosyl-L-methionine + phosphatidylethanolamine (1-16:1, 2-16:1) => H+ + S-adenosyl-L-homocysteine + phosphatidyl-N-methylethanolamine (1-16:1, 2-16:1) | cytoplasm | - | CHO2 or OPI3 | -
r_2497: phosphatidyl-N-methylethanolamine methyltransferase (1-16:1, 2-16:1), ER membrane | S-adenosyl-L-methionine + phosphatidyl-N-methylethanolamine (1-16:1, 2-16:1) => H+ + S-adenosyl-L-homocysteine + phosphatidyl-N,N-dimethylethanolamine (1-16:1, 2-16:1) | cytoplasm | - | OPI3 | -
r_2505: phosphatidyl-N,N-dimethylethanolamine methyltransferase (1-16:1, 2-16:1), ER membrane | S-adenosyl-L-methionine + phosphatidyl-N,N-dimethylethanolamine (1-16:1, 2-16:1) => H+ + S-adenosyl-L-homocysteine + phosphatidylcholine (1-16:1, 2-16:1) | cytoplasm | - | OPI3 | -
r_2490: PE methyltransferase (1-18:0, 2-16:1), ER membrane | S-adenosyl-L-methionine + phosphatidylethanolamine (1-18:0, 2-16:1) => H+ + S-adenosyl-L-homocysteine + phosphatidyl-N-methylethanolamine (1-18:0, 2-16:1) | cytoplasm | - | CHO2 or OPI3 | -
r_2498: phosphatidyl-N-methylethanolamine methyltransferase (1-18:0, 2-16:1), ER membrane | S-adenosyl-L-methionine + phosphatidyl-N-methylethanolamine (1-18:0, 2-16:1) => H+ + S-adenosyl-L-homocysteine + phosphatidyl-N,N-dimethylethanolamine (1-18:0, 2-16:1) | cytoplasm | - | OPI3 | -
r_2506: phosphatidyl-N,N-dimethylethanolamine methyltransferase (1-18:0, 2-16:1), ER membrane | S-adenosyl-L-methionine + phosphatidyl-N,N-dimethylethanolamine (1-18:0, 2-16:1) => H+ + S-adenosyl-L-homocysteine + phosphatidylcholine (1-18:0, 2-16:1) | cytoplasm | - | OPI3 | -
r_2491: PE methyltransferase (1-18:1, 2-16:1), ER membrane | S-adenosyl-L-methionine + phosphatidylethanolamine (1-18:1, 2-16:1) => H+ + S-adenosyl-L-homocysteine + phosphatidyl-N-methylethanolamine (1-18:1, 2-16:1) | cytoplasm | - | CHO2 or OPI3 | -
r_2493: PE methyltransferase (1-16:1, 2-18:1), ER membrane | S-adenosyl-L-methionine + phosphatidylethanolamine (1-16:1, 2-18:1) => H+ + S-adenosyl-L-homocysteine + phosphatidyl-N-methylethanolamine (1-16:1, 2-18:1) | cytoplasm | - | CHO2 or OPI3 | -
r_2501: phosphatidyl-N-methylethanolamine methyltransferase (1-16:1, 2-18:1), ER membrane | S-adenosyl-L-methionine + phosphatidyl-N-methylethanolamine (1-16:1, 2-18:1) => H+ + S-adenosyl-L-homocysteine + phosphatidyl-N,N-dimethylethanolamine (1-16:1, 2-18:1) | cytoplasm | - | OPI3 | -
r_2494: PE methyltransferase (1-18:0, 2-18:1), ER membrane | S-adenosyl-L-methionine + phosphatidylethanolamine (1-18:0, 2-18:1) => H+ + S-adenosyl-L-homocysteine + phosphatidyl-N-methylethanolamine (1-18:0, 2-18:1) | cytoplasm | - | CHO2 or OPI3 | -
r_2502: phosphatidyl-N-methylethanolamine methyltransferase (1-18:0, 2-18:1), ER membrane | S-adenosyl-L-methionine + phosphatidyl-N-methylethanolamine (1-18:0, 2-18:1) => H+ + S-adenosyl-L-homocysteine + phosphatidyl-N,N-dimethylethanolamine (1-18:0, 2-18:1) | cytoplasm | - | OPI3 | -
r_2510: phosphatidyl-N,N-dimethylethanolamine methyltransferase (1-18:0, 2-18:1), ER membrane | S-adenosyl-L-methionine + phosphatidyl-N,N-dimethylethanolamine (1-18:0, 2-18:1) => H+ + S-adenosyl-L-homocysteine + phosphatidylcholine (1-18:0, 2-18:1) | cytoplasm | - | OPI3 | -
r_2495: PE methyltransferase (1-18:1, 2-18:1), ER membrane | S-adenosyl-L-methionine + phosphatidylethanolamine (1-18:1, 2-18:1) => H+ + S-adenosyl-L-homocysteine + phosphatidyl-N-methylethanolamine (1-18:1, 2-18:1) | cytoplasm | - | CHO2 or OPI3 | -
r_2512: DAG kinase (1-16:0, 2-16:1), ER membrane | H+ + diglyceride (1-16:0, 2-16:1) + CTP => phosphatidate (1-16:0, 2-16:1) + CDP | cytoplasm | - | DGK1 | -
r_2432: CDP-diacylglycerol synthase (1-16:0, 2-16:1), ER membrane | H+ + phosphatidate (1-16:0, 2-16:1) + CTP <=> diphosphate + CDP-diacylglycerol (1-16:0, 2-16:1) | cytoplasm | - | CDS1 | -
r_2446: PS synthase (1-16:0, 2-16:1), ER membrane | CDP-diacylglycerol (1-16:0, 2-16:1) + L-serine => 2 H+ + CMP + phosphatidyl-L-serine (1-16:0, 2-16:1) | cytoplasm | - | CHO1 | -
r_2513: DAG kinase (1-16:1, 2-16:1), ER membrane | H+ + diglyceride (1-16:1, 2-16:1) + CTP => phosphatidate (1-16:1, 2-16:1) + CDP | cytoplasm | - | DGK1 | -
r_2433: CDP-diacylglycerol synthase (1-16:1, 2-16:1), ER membrane | H+ + phosphatidate (1-16:1, 2-16:1) + CTP <=> diphosphate + CDP-diacylglycerol (1-16:1, 2-16:1) | cytoplasm | - | CDS1 | -
r_2447: PS synthase (1-16:1, 2-16:1), ER membrane | CDP-diacylglycerol (1-16:1, 2-16:1) + L-serine => 2 H+ + CMP + phosphatidyl-L-serine (1-16:1, 2-16:1) | cytoplasm | - | CHO1 | -
r_2514: DAG kinase (1-18:0, 2-16:1), ER membrane | H+ + diglyceride (1-18:0, 2-16:1) + CTP => phosphatidate (1-18:0, 2-16:1) + CDP | cytoplasm | - | DGK1 | -
r_2434: CDP-diacylglycerol synthase (1-18:0, 2-16:1), ER membrane | H+ + phosphatidate (1-18:0, 2-16:1) + CTP <=> diphosphate + CDP-diacylglycerol (1-18:0, 2-16:1) | cytoplasm | - | CDS1 | -
r_2448: PS synthase (1-18:0, 2-16:1), ER membrane | CDP-diacylglycerol (1-18:0, 2-16:1) + L-serine => 2 H+ + CMP + phosphatidyl-L-serine (1-18:0, 2-16:1) | cytoplasm | - | CHO1 | -
r_2515: DAG kinase (1-18:1, 2-16:1), ER membrane | H+ + diglyceride (1-18:1, 2-16:1) + CTP => phosphatidate (1-18:1, 2-16:1) + CDP | cytoplasm | - | DGK1 | -
r_2435: CDP-diacylglycerol synthase (1-18:1, 2-16:1), ER membrane | H+ + phosphatidate (1-18:1, 2-16:1) + CTP <=> diphosphate + CDP-diacylglycerol (1-18:1, 2-16:1) | cytoplasm | - | CDS1 | -
r_2449: PS synthase (1-18:1, 2-16:1), ER membrane | CDP-diacylglycerol (1-18:1, 2-16:1) + L-serine => 2 H+ + CMP + phosphatidyl-L-serine (1-18:1, 2-16:1) | cytoplasm | - | CHO1 | -
r_2516: DAG kinase (1-16:0, 2-18:1), ER membrane | H+ + diglyceride (1-16:0, 2-18:1) + CTP => phosphatidate (1-16:0, 2-18:1) + CDP | cytoplasm | - | DGK1 | -
r_2436: CDP-diacylglycerol synthase (1-16:0, 2-18:1), ER membrane | H+ + phosphatidate (1-16:0, 2-18:1) + CTP <=> diphosphate + CDP-diacylglycerol (1-16:0, 2-18:1) | cytoplasm | - | CDS1 | -
r_2450: PS synthase (1-16:0, 2-18:1), ER membrane | CDP-diacylglycerol (1-16:0, 2-18:1) + L-serine => 2 H+ + CMP + phosphatidyl-L-serine (1-16:0, 2-18:1) | cytoplasm | - | CHO1 | -
r_2517: DAG kinase (1-16:1, 2-18:1), ER membrane | H+ + diglyceride (1-16:1, 2-18:1) + CTP => phosphatidate (1-16:1, 2-18:1) + CDP | cytoplasm | - | DGK1 | -
r_2437: CDP-diacylglycerol synthase (1-16:1, 2-18:1), ER membrane | H+ + phosphatidate (1-16:1, 2-18:1) + CTP <=> diphosphate + CDP-diacylglycerol (1-16:1, 2-18:1) | cytoplasm | - | CDS1 | -
r_2451: PS synthase (1-16:1, 2-18:1), ER membrane | CDP-diacylglycerol (1-16:1, 2-18:1) + L-serine => 2 H+ + CMP + phosphatidyl-L-serine (1-16:1, 2-18:1) | cytoplasm | - | CHO1 | -
r_2518: DAG kinase (1-18:0, 2-18:1), ER membrane | H+ + diglyceride (1-18:0, 2-18:1) + CTP => phosphatidate (1-18:0, 2-18:1) + CDP | cytoplasm | - | DGK1 | -
r_2438: CDP-diacylglycerol synthase (1-18:0, 2-18:1), ER membrane | H+ + phosphatidate (1-18:0, 2-18:1) + CTP <=> diphosphate + CDP-diacylglycerol (1-18:0, 2-18:1) | cytoplasm | - | CDS1 | -
r_2452: PS synthase (1-18:0, 2-18:1), ER membrane | CDP-diacylglycerol (1-18:0, 2-18:1) + L-serine => 2 H+ + CMP + phosphatidyl-L-serine (1-18:0, 2-18:1) | cytoplasm | - | CHO1 | -
r_2519: DAG kinase (1-18:1, 2-18:1), ER membrane | H+ + diglyceride (1-18:1, 2-18:1) + CTP => phosphatidate (1-18:1, 2-18:1) + CDP | cytoplasm | - | DGK1 | -
r_2439: CDP-diacylglycerol synthase (1-18:1, 2-18:1), ER membrane | H+ + phosphatidate (1-18:1, 2-18:1) + CTP <=> diphosphate + CDP-diacylglycerol (1-18:1, 2-18:1) | cytoplasm | - | CDS1 | -
r_2453: PS synthase (1-18:1, 2-18:1), ER membrane | CDP-diacylglycerol (1-18:1, 2-18:1) + L-serine => 2 H+ + CMP + phosphatidyl-L-serine (1-18:1, 2-18:1) | cytoplasm | - | CHO1 | -
r_2524: ethanolaminephosphotransferase (1-16:0, 2-18:1), ER membrane | diglyceride (1-16:0, 2-18:1) + CDP-ethanolamine => H+ + CMP + phosphatidylethanolamine (1-16:0, 2-18:1) | cytoplasm | - | EPT1 | -
r_2492: PE methyltransferase (1-16:0, 2-18:1), ER membrane | S-adenosyl-L-methionine + phosphatidylethanolamine (1-16:0, 2-18:1) => H+ + S-adenosyl-L-homocysteine + phosphatidyl-N-methylethanolamine (1-16:0, 2-18:1) | cytoplasm | - | CHO2 or OPI3 | -
r_2500: phosphatidyl-N-methylethanolamine methyltransferase (1-16:0, 2-18:1), ER membrane | S-adenosyl-L-methionine + phosphatidyl-N-methylethanolamine (1-16:0, 2-18:1) => H+ + S-adenosyl-L-homocysteine + phosphatidyl-N,N-dimethylethanolamine (1-16:0, 2-18:1) | cytoplasm | - | OPI3 | -
r_2508: phosphatidyl-N,N-dimethylethanolamine methyltransferase (1-16:0, 2-18:1), ER membrane | S-adenosyl-L-methionine + phosphatidyl-N,N-dimethylethanolamine (1-16:0, 2-18:1) => H+ + S-adenosyl-L-homocysteine + phosphatidylcholine (1-16:0, 2-18:1) | cytoplasm | - | OPI3 | -
r_2542: PGP phosphatase (1-16:0, 2-16:1), mitochondrial membrane | 3-(3-sn-phosphatidyl)-sn-glycerol 1-phosphate (1-16:0, 2-16:1) + H2O => 2 H+ + phosphatidylglycerol (1-16:0, 2-16:1) + phosphate | cytoplasm | - | GEP4 | -
r_2543: PGP phosphatase (1-16:1, 2-16:1), mitochondrial membrane | 3-(3-sn-phosphatidyl)-sn-glycerol 1-phosphate (1-16:1, 2-16:1) + H2O => 2 H+ + phosphate + phosphatidylglycerol (1-16:1, 2-16:1) | cytoplasm | - | GEP4 | -
r_2544: PGP phosphatase (1-18:0, 2-16:1), mitochondrial membrane | 3-(3-sn-phosphatidyl)-sn-glycerol 1-phosphate (1-18:0, 2-16:1) + H2O => 2 H+ + phosphate + phosphatidylglycerol (1-18:0, 2-16:1) | cytoplasm | - | GEP4 | -
r_2545: PGP phosphatase (1-18:1, 2-16:1), mitochondrial membrane | 3-(3-sn-phosphatidyl)-sn-glycerol 1-phosphate (1-18:1, 2-16:1) + H2O => 2 H+ + phosphate + phosphatidylglycerol (1-18:1, 2-16:1) | cytoplasm | - | GEP4 | -
r_2546: PGP phosphatase (1-16:0, 2-18:1), mitochondrial membrane | 3-(3-sn-phosphatidyl)-sn-glycerol 1-phosphate (1-16:0, 2-18:1) + H2O => 2 H+ + phosphate + phosphatidylglycerol (1-16:0, 2-18:1) | cytoplasm | - | GEP4 | -
r_2547: PGP phosphatase (1-16:1, 2-18:1), mitochondrial membrane | 3-(3-sn-phosphatidyl)-sn-glycerol 1-phosphate (1-16:1, 2-18:1) + H2O => 2 H+ + phosphate + phosphatidylglycerol (1-16:1, 2-18:1) | cytoplasm | - | GEP4 | -
r_2814: lysoPC acyltransferase (1-16:1, 2-16:1), mitochondrial membrane | 1-acylglycerophosphocholine (16:1) + palmitoleoyl-CoA(4-) => phosphatidylcholine (1-16:1, 2-16:1) + coenzyme A | cytoplasm | - | - | -
r_2815: lysoPC acyltransferase (1-16:1, 2-18:1), mitochondrial membrane | 1-acylglycerophosphocholine (16:1) + oleoyl-CoA => phosphatidylcholine (1-16:1, 2-18:1) + coenzyme A | cytoplasm | - | - | -
r_2816: lysoPC acyltransferase (1-18:0, 2-16:1), mitochondrial membrane | 1-acylglycerophosphocholine (18:0) + palmitoleoyl-CoA(4-) => phosphatidylcholine (1-18:0, 2-16:1) + coenzyme A | cytoplasm | - | - | -
r_2817: lysoPC acyltransferase (1-18:0, 2-18:1), mitochondrial membrane | 1-acylglycerophosphocholine (18:0) + oleoyl-CoA => phosphatidylcholine (1-18:0, 2-18:1) + coenzyme A | cytoplasm | - | - | -
r_3076: PI phospholipase B (1-18:0, 2-18:1), cell envelope | 1-phosphatidyl-1D-myo-inositol (1-18:0, 2-18:1) + H2O => H+ + oleate + 1-acylglycerophosphoinositol (18:0) | cytoplasm | - | PLB3 | -
r_3077: PI phospholipase B (1-18:1, 2-18:1), cell envelope | 1-phosphatidyl-1D-myo-inositol (1-18:1, 2-18:1) + H2O => H+ + oleate + 1-acylglycerophosphoinositol (18:1) | cytoplasm | - | PLB3 | -
r_3081: LPI phospholipase B (18:1), cell envelope | H2O + 1-acylglycerophosphoinositol (18:1) => 2 H+ + oleate + 1-(sn-glycero-3-phospho)-1D-myo-inositol | cytoplasm | - | PLB3 | -
r_3105: PC phospholipase D (1-16:1, 2-16:1), cell envelope | H+ + H2O + phosphatidylcholine (1-16:1, 2-16:1) => choline + phosphatidate (1-16:1, 2-16:1) | cytoplasm | - | SPO14 | -
r_3106: PC phospholipase D (1-18:0, 2-16:1), cell envelope | H+ + H2O + phosphatidylcholine (1-18:0, 2-16:1) => choline + phosphatidate (1-18:0, 2-16:1) | cytoplasm | - | SPO14 | -
r_3110: PC phospholipase D (1-18:0, 2-18:1), cell envelope | H+ + H2O + phosphatidylcholine (1-18:0, 2-18:1) => choline + phosphatidate (1-18:0, 2-18:1) | cytoplasm | - | SPO14 | -
r_4309: Putative esterase YMR210W (EC 3.1.1.-) | H2O + 1-oleoyl-sn-glycerol => glycerol + H+ + oleate | cytoplasm | - | MGL2 | -
r_2795: MLCL (1-16:0, 2-18:1, 4-18:1):PC (1-18:1, 2-18:1) acyltransferase, mitochondrial membrane | monolysocardiolipin (1-16:0, 2-18:1, 4-18:1) + phosphatidylcholine (1-18:1, 2-18:1) <=> 1-acylglycerophosphocholine (18:1) + cardiolipin (1-16:0, 2-18:1, 3-18:1, 4-18:1) | cytoplasm | - | TAZ1 | -
r_2818: lysoPC acyltransferase (1-18:1, 2-16:1), mitochondrial membrane | 1-acylglycerophosphocholine (18:1) + palmitoleoyl-CoA(4-) => phosphatidylcholine (1-18:1, 2-16:1) + coenzyme A | cytoplasm | - | - | -
r_2819: lysoPC acyltransferase (1-18:1, 2-18:1), mitochondrial membrane | 1-acylglycerophosphocholine (18:1) + oleoyl-CoA => phosphatidylcholine (1-18:1, 2-18:1) + coenzyme A | cytoplasm | - | - | -
r_2800: MLCL (1-16:1, 2-18:1, 4-16:1):PC (1-16:0, 2-18:1) acyltransferase, mitochondrial membrane | monolysocardiolipin (1-16:1, 2-18:1, 4-16:1) + phosphatidylcholine (1-16:0, 2-18:1) <=> cardiolipin (1-16:1, 2-18:1, 3-18:1, 4-16:1) + 1-acylglycerophosphocholine (16:0) | cytoplasm | - | TAZ1 | -
r_2812: lysoPC acyltransferase (1-16:0, 2-16:1), mitochondrial membrane | 1-acylglycerophosphocholine (16:0) + palmitoleoyl-CoA(4-) => phosphatidylcholine (1-16:0, 2-16:1) + coenzyme A | cytoplasm | - | - | -
r_2813: lysoPC acyltransferase (1-16:0, 2-18:1), mitochondrial membrane | 1-acylglycerophosphocholine (16:0) + oleoyl-CoA => phosphatidylcholine (1-16:0, 2-18:1) + coenzyme A | cytoplasm | - | - | -